EMBL GEMs Alloprevotella tannerae ATCC 51259: Fatty Acid Metabolism
Organism: Alloprevotella tannerae ATCC 51259
6 reactions.
The model file names no subsystems; reactions are grouped by the subsystem or pathway that their identifiers have in BiGG, VMH, KEGG or MetaCyc, so a group may be only a fragment of its pathway.

1. Palmitoyl CoA desaturase  n C160CoA   n C161CoA (DESAT16), EC 1.14.19.1
   H+ + NADPH + O2 + Palmitoyl-CoA (n-C16:0CoA) → 2 H2O + Hexadecenoyl-CoA (n-C16:1CoA) + NADP+  (cytosol)

2. Stearoyl CoA desaturase  n C180CoA   n C181CoA (DESAT18), EC 1.14.19.1
   H+ + NADPH + O2 + Stearoyl-CoA (n-C18:0CoA) → 2 H2O + NADP+ + Octadecenoyl-CoA (n-C18:1CoA)  (cytosol)

3. PLIPA1E160, EC 3.1.1.32
   H2O + Phosphatidylethanolamine (dihexadecanoyl, n-C16:0) → 2-Acyl-sn-glycero-3-phosphoethanolamine (n-C16:0) + H+ + Hexadecanoate (n-C16:0)  (cytosol)

4. PLIPA1E180, EC 3.1.1.32
   H2O + Phosphatidylethanolamine (dioctadecanoyl, n-C18:0) → 2-Acyl-sn-glycero-3-phosphoethanolamine (n-C18:0) + H+ + Octadecanoate (n-C18:0)  (cytosol)

5. Fatty acid oxidation (octadecanoate) (FAO3)
   ATP + 9 CoA + 8 FAD + 8 H2O + 8 NAD+ + Octadecanoate (n-C18:0) → 9 Acetyl-CoA + AMP + 8 FADH2 + 8 H+ + 8 NADH + Diphosphate  (cytosol)

6. FAS200
   3 H+ + Malonyl-CoA + 2 NADPH + Octadecanoate (n-C18:0) → CO2 + CoA + H2O + 2 NADP+ + Arachidic acid  (cytosol)